2-Oxocarboxylic acid metabolism - Terrisporobacter hibernicus
KEGG pathway tem01210
Organism: Terrisporobacter hibernicus (Prokaryotes > Bacteria > Clostridia > Terrisporobacter)
Projected from a reference pathway through KEGG orthologs, so not all of it need apply to this organism.
Only part of this genome's gene assignments is listed here.
Class: Pathway map

2-Oxocarboxylic acids, also called 2-oxo acids and alpha-keto acids, are the most elementary set of metabolites that includes pyruvate (2-oxopropanoate), 2-oxobutanoate, oxaloacetate (2-oxosuccinate) and 2-oxoglutarate. This diagram illustrates the architecture of chain extension and modification reaction modules for 2-oxocarboxylic acids. The chain extension module RM001 is a tricarboxylic pathway where acetyl-CoA derived carbon is used to extend the chain length by one. The chain modification modules RM002 (including RM032) and RM033, together with a reductive amination step (RC00006 or RC00036), generate basic and branched-chain amino acids, respectively. The modification module RM030 is used in the biosynthesis of glucosinolates, a class of plant secondary metabolites, for conversion to oxime followed by addition of thio-glucose moiety. Furthermore, the chain extension from 2-oxoadipate to 2-oxosuberate is followed by coenzyme B biosynthesis in methonogenic archaea.

Pyruvate oxidation, pyruvate => acetyl-CoA (module M00307, complete in this genome):
1. Pyruvate + Thiamin diphosphate => 2-(alpha-Hydroxyethyl)thiamine diphosphate. Pyruvate + Thiamin diphosphate <=> 2-(alpha-Hydroxyethyl)thiamine diphosphate + CO2 (R00014, EC 2.2.1.6). Catalysed by acetolactate synthase I/II/III large subunit: ilvB (JW646_04060).
2. 2-(alpha-Hydroxyethyl)thiamine diphosphate + Enzyme N6-(lipoyl)lysine => [Dihydrolipoyllysine-residue acetyltransferase] S-acetyldihydrolipoyllysine + Thiamin diphosphate. Reaction R03270.
3. [Dihydrolipoyllysine-residue acetyltransferase] S-acetyldihydrolipoyllysine => Acetyl-CoA + Enzyme N6-(dihydrolipoyl)lysine. Reaction R02569.
Alternative to steps 1-3: Pyruvate => Acetyl-CoA. Pyruvate + CoA + NAD+ <=> Acetyl-CoA + CO2 + NADH + H+ (R00209, EC 1.2.1.104). Catalysed by dihydrolipoyl dehydrogenase: lpdA (JW646_10870). Alternatively: 2 Reduced ferredoxin + Acetyl-CoA + CO2 + 2 H+ <=> 2 Oxidized ferredoxin + Pyruvate + CoA (R01196, EC 1.2.7.1, 1.2.7.11). Catalysed by 2-oxoglutarate/2-oxoacid ferredoxin oxidoreductase subunit alpha: vorB (JW646_04495), JW646_10045; 2-oxoglutarate/2-oxoacid ferredoxin oxidoreductase subunit beta: JW646_04490, JW646_10050; pyruvate-ferredoxin/flavodoxin oxidoreductase: nifJ (JW646_03875). Alternatively: Pyruvate + CoA + Oxidized flavodoxin <=> Acetyl-CoA + CO2 + Reduced flavodoxin (R10866, EC 1.2.8.1). Catalysed by pyruvate-ferredoxin/flavodoxin oxidoreductase: nifJ.
4. Enzyme N6-(dihydrolipoyl)lysine => Enzyme N6-(lipoyl)lysine. Enzyme N6-(dihydrolipoyl)lysine + NAD+ <=> Enzyme N6-(lipoyl)lysine + NADH + H+ (R07618, EC 1.8.1.4). Catalysed by dihydrolipoyl dehydrogenase: lpdA.

Valine/isoleucine biosynthesis, pyruvate => valine / 2-oxobutanoate => isoleucine (module M00019, partly present):
1. Pyruvate => (S)-2-Acetolactate. (S)-2-Acetolactate + CO2 <=> 2 Pyruvate (R00226, EC 2.2.1.6). Catalysed by acetolactate synthase I/II/III large subunit: ilvB.
2. (S)-2-Acetolactate <=> 3-Hydroxy-3-methyl-2-oxobutanoic acid (R05071, EC 1.1.1.86). Catalysed by ketol-acid reductoisomerase: ilvC (JW646_04065).
3. 3-Hydroxy-3-methyl-2-oxobutanoic acid => (R)-2,3-Dihydroxy-3-methylbutanoate. (R)-2,3-Dihydroxy-3-methylbutanoate + NADP+ <=> 3-Hydroxy-3-methyl-2-oxobutanoic acid + NADPH + H+ (R04440, EC 1.1.1.86). Catalysed by ketol-acid reductoisomerase: ilvC.
Alternative to steps 2-3: (S)-2-Acetolactate => (R)-2,3-Dihydroxy-3-methylbutanoate. (R)-2,3-Dihydroxy-3-methylbutanoate + NADP+ <=> (S)-2-Acetolactate + NADPH + H+ (R04439, EC 1.1.1.86). Catalysed by ketol-acid reductoisomerase: ilvC.
4. (R)-2,3-Dihydroxy-3-methylbutanoate => 3-Methyl-2-oxobutanoic acid. (R)-2,3-Dihydroxy-3-methylbutanoate <=> 3-Methyl-2-oxobutanoic acid + H2O (R04441, EC 4.2.1.9). Catalysed by dihydroxy-acid dehydratase: JW646_17915, ilvD (JW646_19680).
5. 3-Methyl-2-oxobutanoic acid <=> L-Valine. L-Valine + 2-Oxoglutarate <=> 3-Methyl-2-oxobutanoic acid + L-Glutamate (R01214, EC 2.6.1.42). Catalysed by branched-chain amino acid aminotransferase: JW646_12720.
6. New starting compound: 2-Oxobutanoate => (S)-2-Aceto-2-hydroxybutanoate. Pyruvate + 2-Oxobutanoate <=> (S)-2-Aceto-2-hydroxybutanoate + CO2 (R08648, EC 2.2.1.6). Catalysed by acetolactate synthase I/II/III large subunit: ilvB.
7. (S)-2-Aceto-2-hydroxybutanoate <=> (R)-3-Hydroxy-3-methyl-2-oxopentanoate (R05069, EC 1.1.1.86). Catalysed by ketol-acid reductoisomerase: ilvC.
8. (R)-3-Hydroxy-3-methyl-2-oxopentanoate => (R)-2,3-Dihydroxy-3-methylpentanoate. (R)-2,3-Dihydroxy-3-methylpentanoate + NADP+ <=> (R)-3-Hydroxy-3-methyl-2-oxopentanoate + NADPH + H+ (R05068, EC 1.1.1.86). Catalysed by ketol-acid reductoisomerase: ilvC.
9. (R)-2,3-Dihydroxy-3-methylpentanoate => (S)-3-Methyl-2-oxopentanoic acid. (R)-2,3-Dihydroxy-3-methylpentanoate <=> (S)-3-Methyl-2-oxopentanoic acid + H2O (R05070, EC 4.2.1.9). Catalysed by dihydroxy-acid dehydratase: JW646_17915, ilvD.
10. (S)-3-Methyl-2-oxopentanoic acid <=> L-Isoleucine. L-Isoleucine + 2-Oxoglutarate <=> (S)-3-Methyl-2-oxopentanoic acid + L-Glutamate (R02199, EC 2.6.1.42). Catalysed by branched-chain amino acid aminotransferase: JW646_12720.

Citrate cycle, first carbon oxidation, oxaloacetate => 2-oxoglutarate (module M00010, partly present):
1. Oxaloacetate + Acetyl-CoA => Citrate. Reaction R00351.
2. Citrate => Isocitrate. Citrate <=> cis-Aconitate + H2O (R01325, EC 4.2.1.3). Catalysed by aconitate hydratase: JW646_18065. Then: Isocitrate <=> cis-Aconitate + H2O (R01900, EC 4.2.1.3). Catalysed by aconitate hydratase: JW646_18065. Alternatively: Citrate <=> Isocitrate (R01324, EC 4.2.1.3). Catalysed by aconitate hydratase: JW646_18065.
3. Isocitrate => 2-Oxoglutarate. Isocitrate + NAD+ <=> 2-Oxoglutarate + CO2 + NADH + H+ (R00709, EC 1.1.1.41). Catalysed by isocitrate dehydrogenase (NAD+): JW646_18070.

Further reactions:
L-Aspartate => 4-Phospho-L-aspartate. ATP + L-Aspartate <=> ADP + 4-Phospho-L-aspartate (R00480, EC 2.7.2.4). Catalysed by aspartate kinase: dapG (JW646_15210), JW646_18030.
4-Phospho-L-aspartate => L-Aspartate 4-semialdehyde. L-Aspartate 4-semialdehyde + Orthophosphate + NADP+ <=> 4-Phospho-L-aspartate + NADPH + H+ (R02291, EC 1.2.1.11). Catalysed by aspartate-semialdehyde dehydrogenase: JW646_07435.
Links 2-Oxoglutarate + L-Phenylalanine and L-Glutamate + Phenylpyruvate. L-Phenylalanine + 2-Oxoglutarate <=> Phenylpyruvate + L-Glutamate (R00694, EC 2.6.1.1). Catalysed by aspartate aminotransferase: JW646_03050, JW646_09835, JW646_15270.
Links 2-Oxoglutarate + L-Tyrosine and L-Glutamate + 3-(4-Hydroxyphenyl)pyruvate. L-Tyrosine + 2-Oxoglutarate <=> 3-(4-Hydroxyphenyl)pyruvate + L-Glutamate (R00734, EC 2.6.1.1). Catalysed by aspartate aminotransferase: JW646_03050, JW646_09835, JW646_15270.
2-Oxoglutarate => Succinyl-CoA. 2 Reduced ferredoxin + Succinyl-CoA + CO2 + 2 H+ <=> 2 Oxidized ferredoxin + 2-Oxoglutarate + CoA (R01197, EC 1.2.7.11, 1.2.7.3). Catalysed by 2-oxoglutarate/2-oxoacid ferredoxin oxidoreductase subunit alpha: vorB, JW646_10045; 2-oxoglutarate/2-oxoacid ferredoxin oxidoreductase subunit beta: JW646_04490, JW646_10050; 2-oxoglutarate ferredoxin oxidoreductase subunit delta: JW646_04500, JW646_10040; 2-oxoglutarate ferredoxin oxidoreductase subunit gamma: JW646_04485, JW646_10055.
2-Oxoglutarate => Succinyl-CoA. 2-Oxoglutarate + CoA + NAD+ <=> Succinyl-CoA + CO2 + NADH + H+ (R08549, EC 1.2.1.105). Catalysed by dihydrolipoyl dehydrogenase: lpdA.
2-Oxoadipate => Glutaryl-CoA. 2-Oxoadipate + CoA + NAD+ <=> Glutaryl-CoA + CO2 + NADH + H+ (R01933, EC 1.2.1.-). Catalysed by dihydrolipoyl dehydrogenase: lpdA.
2-Oxoadipate <=> L-2-Aminoadipate. L-2-Aminoadipate + 2-Oxoglutarate <=> 2-Oxoadipate + L-Glutamate (R01939, EC 2.6.1.39). Catalysed by 2-aminoadipate transaminase: JW646_04510, JW646_09455.
3-Methyl-2-oxobutanoic acid => 2-Methylpropanoyl-CoA. 3-Methyl-2-oxobutanoic acid + CoA + NAD+ <=> 2-Methylpropanoyl-CoA + CO2 + NADH + H+ (R01210, EC 1.2.1.25). Catalysed by dihydrolipoyl dehydrogenase: lpdA.
2-Oxobutanoate <=> (S)-2-Aminobutanoate. (S)-2-Aminobutanoate + 2-Oxoglutarate <=> 2-Oxobutanoate + L-Glutamate (R10991, EC 2.6.1.42). Catalysed by branched-chain amino acid aminotransferase: JW646_12720.
(S)-3-Methyl-2-oxopentanoic acid => (S)-2-Methylbutanoyl-CoA. (S)-3-Methyl-2-oxopentanoic acid + CoA + NAD+ <=> (S)-2-Methylbutanoyl-CoA + CO2 + NADH + H+ (R03171, EC 1.2.1.25). Catalysed by dihydrolipoyl dehydrogenase: lpdA.
Oxaloacetate <=> L-Aspartate. L-Aspartate + 2-Oxoglutarate <=> Oxaloacetate + L-Glutamate (R00355, EC 2.6.1.1). Catalysed by aspartate aminotransferase: JW646_03050, JW646_09835, JW646_15270.
4-Methyl-2-oxopentanoate <=> L-Leucine. L-Leucine + 2-Oxoglutarate <=> 4-Methyl-2-oxopentanoate + L-Glutamate (R01090, EC 2.6.1.42). Catalysed by branched-chain amino acid aminotransferase: JW646_12720.
4-Methyl-2-oxopentanoate => 3-Methylbutanoyl-CoA. 4-Methyl-2-oxopentanoate + CoA + NAD+ <=> 3-Methylbutanoyl-CoA + CO2 + NADH + H+ (R01651, EC 1.2.1.25). Catalysed by dihydrolipoyl dehydrogenase: lpdA.
L-Alanine <=> Pyruvate. L-Alanine + Glyoxylate <=> Pyruvate + Glycine (R00369, EC 2.6.1.-). Catalysed by 2-aminoadipate transaminase: JW646_04510, JW646_09455.
Links 2-Oxo-5-methylthiopentanoic acid and Homomethionine. 2-Oxo-5-methylthiopentanoic acid + L-Amino acid <=> Homomethionine + 2-Oxo acid (R08622, EC 2.6.1.-). Catalysed by branched-chain amino acid aminotransferase: JW646_12720.
Links 2-Oxo-6-methylthiohexanoic acid and Dihomomethionine. 2-Oxo-6-methylthiohexanoic acid + L-Amino acid <=> Dihomomethionine + 2-Oxo acid (R08626, EC 2.6.1.-). Catalysed by branched-chain amino acid aminotransferase: JW646_12720.

Modules complete in this genome:
Pyruvate oxidation, pyruvate => acetyl-CoA (M00307)
